One subsystem of KBase model GCF_000025405.2, a genome-scale metabolic model of Pantoea ananatis LMG 20103: 15 reactions and 15 genes.
The model file names no subsystems; reactions are grouped by the subsystem or pathway that their identifiers have in BiGG, VMH, KEGG or MetaCyc, so a group may be only a fragment of its pathway.

1. L-Tyrosine:2-oxoglutarate aminotransferase, EC 2.6.1.1, 2.6.1.5, 2.6.1.57
   2-Oxoglutarate + L-Tyrosine <=> L-Glutamate + p-hydroxyphenylpyruvate  (cytosol)
   Genes: (PANA_RS19340 and PANA_RS01170 and PANA_RS13585 and PANA_RS07000) or PANA_RS01445 or PANA_RS12525

2. 4-Hydroxyphenylpyruvate:oxygen oxidoreductase (hydroxylating,decarboxylating), EC 1.13.11.27
   O2 + p-hydroxyphenylpyruvate <=> CO2 + Homogentisate  (cytosol)
   Genes: PANA_RS16960

3. chorismate pyruvate-lyase (4-hydroxybenzoate-forming), EC 4.1.3.40
   Chorismate => Pyruvate + 4-Hydroxybenzoate  (cytosol)
   Genes: PANA_RS01370

4. solanesyl-diphosphate:4-hydroxybenzoate nonaprenyltransferase, EC 2.5.1.39
   4-Hydroxybenzoate + Solanesyl diphosphate <=> PPi + H+ + Nonaprenyl-4-hydroxybenzoate  (cytosol)
   Genes: PANA_RS01375

5. all-trans-octaprenyl-diphosphate:4-hydroxybenzoate 3-octaprenyltransferase, EC 2.5.1.-, 2.5.1.39
   4-Hydroxybenzoate + Farnesylfarnesylgeraniol => PPi + H+ + 3-Octaprenyl-4-hydroxybenzoate  (cytosol)
   Genes: PANA_RS01375

6. 3-octaprenyl-4-hydroxybenzoate carboxy-lyase, EC 4.1.1.-
   H+ + 3-Octaprenyl-4-hydroxybenzoate => CO2 + 2-Octaprenylphenol  (cytosol)
   Genes: PANA_RS01025 or PANA_RS08270 or PANA_RS13495

7. rxn03394, EC 1.14.13.-
   NADPH + O2 + H+ + 2-Octaprenylphenol => H2O + NADP + 2-Octaprenyl-6-hydroxyphenol  (cytosol)
   Genes: PANA_RS00995

8. S-adenosyl-L-methionine:3-(all-trans-octaprenyl)benzene-1,2-diol 2-O-methyltransferase, EC 2.1.1.222
   S-Adenosyl-L-methionine + 2-Octaprenyl-6-hydroxyphenol <=> S-Adenosyl-homocysteine + H+ + 2-Octaprenyl-6-methoxyphenol  (cytosol)
   Genes: PANA_RS13260

9. 3-demethylubiquinone-9 3-o-methyltransferase, EC 2.1.1.64
   S-Adenosyl-L-methionine + 2-Octaprenyl-3-methyl-5-hydroxy-6-methoxy-1,4-benzoquinone <=> S-Adenosyl-homocysteine + H+ + Ubiquinone-8  (cytosol)
   Genes: PANA_RS13260

10. rxn03397_c0, EC 2.1.1.201
   S-Adenosyl-L-methionine + 2-Octaprenyl-6-methoxy-1,4-benzoquinone => S-Adenosyl-homocysteine + H+ + 2-Octaprenyl-3-methyl-6-methoxy-1,4-benzoquinone  (cytosol)

11. 2-Octaprenyl-3-methyl-6-methoxy-1,4-benzoquinone ,NADPH2:oxygen oxidoreductase, EC 1.14.13.-
   NADPH + O2 + H+ + 2-Octaprenyl-3-methyl-6-methoxy-1,4-benzoquinone => H2O + NADP + 2-Octaprenyl-3-methyl-5-hydroxy-6-methoxy-1,4-benzoquinone  (cytosol)
   Genes: PANA_RS05840

12. Chorismate hydroxymutase, EC 5.4.4.2, 5.4.99.6
   Chorismate => Isochorismate  (cytosol)

13. (1R,6R)-6-hydroxy-2-succinylcyclohexa-2,4-diene-1-carboxylate hydrolyase (2-succinylbenzoate-forming), EC 4.2.1.113
   SHCHC => H2O + Succinylbenzoate  (cytosol)

14. O-Succinylbenzoate:CoA ligase (AMP-forming), EC 6.2.1.26
   ATP + CoA + Succinylbenzoate => PPi + AMP + H+ + Succinylbenzoyl-CoA  (cytosol)

15. O-Succinylbenzoyl-CoA 1,4-dihydroxy-2-naphthoate-lyase, EC 4.1.3.36
   Succinylbenzoyl-CoA => CoA + 1-4-Dihydroxy-2-naphthoate  (cytosol)

Subsystem: Ubiquinone and other terpenoid-quinone biosynthesis